# Lipoic acid metabolism - Salmonella bongori serovar 48:z41:--
KEGG pathway sbv00785
Organism: Salmonella bongori serovar 48:z41:-- (Prokaryotes > Bacteria > Enterobacteria > Salmonella)
The steps and any description are KEGG's general ones. This genome's genes are matched to them by orthology.
Class: Metabolism > Metabolism of cofactors and vitamins

## Pyruvate oxidation, pyruvate => acetyl-CoA (module M00307, complete in this genome)
1. Pyruvate + Thiamin diphosphate => 2-(alpha-Hydroxyethyl)thiamine diphosphate. Pyruvate + Thiamin diphosphate <=> 2-(alpha-Hydroxyethyl)thiamine diphosphate + CO2 (R00014, EC 1.2.4.1). Catalysed by pyruvate dehydrogenase E1 component: aceE (N643_00705).
2. 2-(alpha-Hydroxyethyl)thiamine diphosphate + Enzyme N6-(lipoyl)lysine <=> [Dihydrolipoyllysine-residue acetyltransferase] S-acetyldihydrolipoyllysine + Thiamin diphosphate (R03270, EC 1.2.4.1). Catalysed by pyruvate dehydrogenase E1 component: aceE.
3. [Dihydrolipoyllysine-residue acetyltransferase] S-acetyldihydrolipoyllysine => Acetyl-CoA + Enzyme N6-(dihydrolipoyl)lysine. Acetyl-CoA + Enzyme N6-(dihydrolipoyl)lysine <=> CoA + [Dihydrolipoyllysine-residue acetyltransferase] S-acetyldihydrolipoyllysine (R02569, EC 2.3.1.12). Catalysed by pyruvate dehydrogenase E2 component (dihydrolipoyllysine-residue acetyltransferase): aceF (N643_00710).
  Alternative to steps 1-3: Pyruvate => Acetyl-CoA. Pyruvate + CoA + NAD+ <=> Acetyl-CoA + CO2 + NADH + H+ (R00209, EC 1.2.1.104). Catalysed by pyruvate dehydrogenase E1 component: aceE; dihydrolipoyl dehydrogenase: N643_00715; pyruvate dehydrogenase E2 component (dihydrolipoyllysine-residue acetyltransferase): aceF. Alternatively: 2 Reduced ferredoxin + Acetyl-CoA + CO2 + 2 H+ <=> 2 Oxidized ferredoxin + Pyruvate + CoA (R01196, EC 1.2.7.1). Catalysed by pyruvate-ferredoxin/flavodoxin oxidoreductase: N643_07170. Alternatively: Pyruvate + CoA + Oxidized flavodoxin <=> Acetyl-CoA + CO2 + Reduced flavodoxin (R10866, EC 1.2.8.1). Catalysed by pyruvate-ferredoxin/flavodoxin oxidoreductase: N643_07170.
4. Enzyme N6-(dihydrolipoyl)lysine <=> Enzyme N6-(lipoyl)lysine. Enzyme N6-(dihydrolipoyl)lysine + NAD+ <=> Enzyme N6-(lipoyl)lysine + NADH + H+ (R07618, EC 1.8.1.4). Catalysed by dihydrolipoyl dehydrogenase: N643_00715.

## Glycine cleavage system (module M00621, complete in this genome)
1. Glycine + Lipoylprotein <=> [Protein]-S8-aminomethyldihydrolipoyllysine + CO2 (R03425, EC 1.4.4.2). Catalysed by glycine cleavage system P protein (glycine dehydrogenase): N643_12980.
2. [Protein]-S8-aminomethyldihydrolipoyllysine + Tetrahydrofolate <=> Dihydrolipoylprotein + 5,10-Methylenetetrahydrofolate + Ammonia (R04125, EC 2.1.2.10). Catalysed by glycine cleavage system T protein (aminomethyltransferase): gcvT (N643_12990).
3. Dihydrolipoylprotein <=> Lipoylprotein. Dihydrolipoylprotein + NAD+ <=> Lipoylprotein + NADH + H+ (R03815, EC 1.8.1.4). Catalysed by dihydrolipoyl dehydrogenase: N643_00715.
4. From the substrate of step 2: Glycine + Tetrahydrofolate => Ammonia + 5,10-Methylenetetrahydrofolate. Glycine + Tetrahydrofolate + NAD+ <=> 5,10-Methylenetetrahydrofolate + Ammonia + CO2 + NADH + H+ (R01221, EC 1.4.1.27). Catalysed by glycine cleavage system P protein (glycine dehydrogenase): N643_12980; dihydrolipoyl dehydrogenase: N643_00715; glycine cleavage system T protein (aminomethyltransferase): gcvT; glycine cleavage system H protein: N643_12985.

## Lipoic acid biosynthesis, plants and bacteria, octanoyl-ACP => dihydrolipoyl-E2/H (module M00881, complete in this genome)
1. Octanoyl-[acp] => [Lipoyl-carrier protein E2]-N6-octanoyl-L-lysine. Reaction R12427. No gene is listed for this step.
2. [Lipoyl-carrier protein E2]-N6-octanoyl-L-lysine => Enzyme N6-(dihydrolipoyl)lysine. [Lipoyl-carrier protein E2]-N6-octanoyl-L-lysine + [Fe-S] cluster scaffold protein carrying a [4Fe-4S]2+ cluster + 2 S-Adenosyl-L-methionine + 2 Reduced [2Fe-2S] ferredoxin + 8 H+ <=> Enzyme N6-(dihydrolipoyl)lysine + [Fe-S] cluster scaffold protein + 2 Hydrogen sulfide + 4 Fe2+ + 2 L-Methionine + 2 5'-Deoxyadenosine + 2 Oxidized [2Fe-2S] ferredoxin (R12423, EC 2.8.1.8). Catalysed by lipoyl synthase: N643_02690.
3. From the substrate of step 1: Octanoyl-[acp] => [Glycine cleavage system H]-N6-octanoyl-L-lysine. Reaction R12428. No gene is listed for this step.
4. [Glycine cleavage system H]-N6-octanoyl-L-lysine => Dihydrolipoylprotein. [Glycine cleavage system H]-N6-octanoyl-L-lysine + [Fe-S] cluster scaffold protein carrying a [4Fe-4S]2+ cluster + 2 S-Adenosyl-L-methionine + 2 Reduced [2Fe-2S] ferredoxin + 8 H+ <=> Dihydrolipoylprotein + [Fe-S] cluster scaffold protein + 2 Hydrogen sulfide + 4 Fe2+ + 2 L-Methionine + 2 5'-Deoxyadenosine + 2 Oxidized [2Fe-2S] ferredoxin (R12424, EC 2.8.1.8). Catalysed by lipoyl synthase: N643_02690.

## Further reactions
  2-Oxoglutarate + Thiamin diphosphate => 3-Carboxy-1-hydroxypropyl-ThPP. 2-Oxoglutarate + Thiamin diphosphate <=> 3-Carboxy-1-hydroxypropyl-ThPP + CO2 (R00621, EC 1.2.4.2). Catalysed by 2-oxoglutarate dehydrogenase E1 component: N643_03165.
  3-Carboxy-1-hydroxypropyl-ThPP + Enzyme N6-(lipoyl)lysine <=> [Dihydrolipoyllysine-residue succinyltransferase] S-succinyldihydrolipoyllysine + Thiamin diphosphate (R03316, EC 1.2.4.2). Catalysed by 2-oxoglutarate dehydrogenase E1 component: N643_03165.
  (R)-Lipoate => Lipoyl-AMP. ATP + (R)-Lipoate <=> Diphosphate + Lipoyl-AMP (R07770, EC 6.3.1.20). Catalysed by lipoate---protein ligase: lplA (N643_20480).
  Octanoic acid => [Lipoyl-carrier protein E2]-N6-octanoyl-L-lysine. ATP + Octanoic acid + Lipoyl-carrier protein E2 <=> [Lipoyl-carrier protein E2]-N6-octanoyl-L-lysine + AMP + Diphosphate (R12429, EC 6.3.1.20). Catalysed by lipoate---protein ligase: lplA.
  (R)-Lipoate => Lipoylprotein. ATP + (R)-Lipoate + Glycine cleavage system H <=> Lipoylprotein + AMP + Diphosphate (R12433, EC 6.3.1.20). Catalysed by lipoate---protein ligase: lplA.
  Dihydrolipoate => Dihydrolipoyl-AMP. ATP + Dihydrolipoate <=> Dihydrolipoyl-AMP + Diphosphate (R12434). Catalysed by lipoate---protein ligase: lplA.
  (R)-Lipoate => Enzyme N6-(lipoyl)lysine. ATP + (R)-Lipoate + Lipoyl-carrier protein E2 <=> Enzyme N6-(lipoyl)lysine + AMP + Diphosphate (R12449, EC 6.3.1.20). Catalysed by lipoate---protein ligase: lplA.

## Other genes on the map
  N643_02700: lipoate-protein ligase

## Modules complete in this genome
  Glycine cleavage system (M00621)
  Pyruvate oxidation, pyruvate => acetyl-CoA (M00307)
  Lipoic acid biosynthesis, plants and bacteria, octanoyl-ACP => dihydrolipoyl-E2/H (M00881)
